A KEGG organism pathway
Organism: Vibrio alfacsensis (Prokaryotes > Bacteria > other Gammaproteobacteria > Vibrio)
The steps and any description are KEGG's general ones. This genome's genes are matched to them by orthology.

[Reaction sequence 1]
1. Pyruvate => (S)-2-Acetolactate. (S)-2-Acetolactate + CO2 <=> 2 Pyruvate (R00226, EC 2.2.1.6). Catalysed by acetolactate synthase I/II/III large subunit: D1115_13440, D1115_15180; acetolactate synthase I/III small subunit: D1115_13435; acetolactate synthase II small subunit: D1115_15185.
2. (S)-2-Acetolactate <=> 3-Hydroxy-3-methyl-2-oxobutanoic acid (R05071, EC 1.1.1.86). Catalysed by ketol-acid reductoisomerase: D1115_15000.
3. 3-Hydroxy-3-methyl-2-oxobutanoic acid => (R)-2,3-Dihydroxy-3-methylbutanoate. (R)-2,3-Dihydroxy-3-methylbutanoate + NADP+ <=> 3-Hydroxy-3-methyl-2-oxobutanoic acid + NADPH + H+ (R04440, EC 1.1.1.86). Catalysed by ketol-acid reductoisomerase: D1115_15000.
Alternative to steps 2-3: (S)-2-Acetolactate => (R)-2,3-Dihydroxy-3-methylbutanoate. (R)-2,3-Dihydroxy-3-methylbutanoate + NADP+ <=> (S)-2-Acetolactate + NADPH + H+ (R04439, EC 1.1.1.86). Catalysed by ketol-acid reductoisomerase: D1115_15000.
4. (R)-2,3-Dihydroxy-3-methylbutanoate => 3-Methyl-2-oxobutanoic acid. (R)-2,3-Dihydroxy-3-methylbutanoate <=> 3-Methyl-2-oxobutanoic acid + H2O (R04441, EC 4.2.1.9). Catalysed by dihydroxy-acid dehydratase: D1115_15195.
5. 3-Methyl-2-oxobutanoic acid <=> L-Valine. L-Valine + 2-Oxoglutarate <=> 3-Methyl-2-oxobutanoic acid + L-Glutamate (R01214, EC 2.6.1.42). Catalysed by branched-chain amino acid aminotransferase: ilvE (D1115_15190).
6. New starting compound: 2-Oxobutanoate => (S)-2-Aceto-2-hydroxybutanoate. Pyruvate + 2-Oxobutanoate <=> (S)-2-Aceto-2-hydroxybutanoate + CO2 (R08648, EC 2.2.1.6). Catalysed by acetolactate synthase I/II/III large subunit: D1115_13440, D1115_15180; acetolactate synthase I/III small subunit: D1115_13435; acetolactate synthase II small subunit: D1115_15185.
7. (S)-2-Aceto-2-hydroxybutanoate <=> (R)-3-Hydroxy-3-methyl-2-oxopentanoate (R05069, EC 1.1.1.86). Catalysed by ketol-acid reductoisomerase: D1115_15000.
8. (R)-3-Hydroxy-3-methyl-2-oxopentanoate => (R)-2,3-Dihydroxy-3-methylpentanoate. (R)-2,3-Dihydroxy-3-methylpentanoate + NADP+ <=> (R)-3-Hydroxy-3-methyl-2-oxopentanoate + NADPH + H+ (R05068, EC 1.1.1.86). Catalysed by ketol-acid reductoisomerase: D1115_15000.
9. (R)-2,3-Dihydroxy-3-methylpentanoate => (S)-3-Methyl-2-oxopentanoic acid. (R)-2,3-Dihydroxy-3-methylpentanoate <=> (S)-3-Methyl-2-oxopentanoic acid + H2O (R05070, EC 4.2.1.9). Catalysed by dihydroxy-acid dehydratase: D1115_15195.
10. (S)-3-Methyl-2-oxopentanoic acid <=> L-Isoleucine. L-Isoleucine + 2-Oxoglutarate <=> (S)-3-Methyl-2-oxopentanoic acid + L-Glutamate (R02199, EC 2.6.1.42). Catalysed by branched-chain amino acid aminotransferase: ilvE.

[Reaction sequence 2]
1. L-Aspartate => 4-Phospho-L-aspartate. ATP + L-Aspartate <=> ADP + 4-Phospho-L-aspartate (R00480, EC 2.7.2.4). Catalysed by aspartate kinase: lysC (D1115_01860), D1115_02830; bifunctional aspartokinase / homoserine dehydrogenase 1: D1115_12885; bifunctional aspartokinase / homoserine dehydrogenase 2: D1115_01570.
2. 4-Phospho-L-aspartate => L-Aspartate 4-semialdehyde. L-Aspartate 4-semialdehyde + Orthophosphate + NADP+ <=> 4-Phospho-L-aspartate + NADPH + H+ (R02291, EC 1.2.1.11). Catalysed by aspartate-semialdehyde dehydrogenase: D1115_04690.
3. L-Aspartate 4-semialdehyde => (2S,4S)-4-Hydroxy-2,3,4,5-tetrahydrodipicolinate. L-Aspartate 4-semialdehyde + Pyruvate <=> (2S,4S)-4-Hydroxy-2,3,4,5-tetrahydrodipicolinate + H2O (R10147, EC 4.3.3.7). Catalysed by 4-hydroxy-tetrahydrodipicolinate synthase: D1115_04250.
4. (2S,4S)-4-Hydroxy-2,3,4,5-tetrahydrodipicolinate => 2,3,4,5-Tetrahydrodipicolinate. 2,3,4,5-Tetrahydrodipicolinate + NAD+ + H2O <=> (2S,4S)-4-Hydroxy-2,3,4,5-tetrahydrodipicolinate + NADH + H+ (R04198, EC 1.17.1.8). Catalysed by 4-hydroxy-tetrahydrodipicolinate reductase: D1115_12995. Alternatively: 2,3,4,5-Tetrahydrodipicolinate + NADP+ + H2O <=> (2S,4S)-4-Hydroxy-2,3,4,5-tetrahydrodipicolinate + NADPH + H+ (R04199, EC 1.17.1.8). Catalysed by 4-hydroxy-tetrahydrodipicolinate reductase: D1115_12995.
5. 2,3,4,5-Tetrahydrodipicolinate => N-Succinyl-2-L-amino-6-oxoheptanedioate. Succinyl-CoA + 2,3,4,5-Tetrahydrodipicolinate + H2O <=> CoA + N-Succinyl-2-L-amino-6-oxoheptanedioate (R04365, EC 2.3.1.117). Catalysed by 2,3,4,5-tetrahydropyridine-2,6-dicarboxylate N-succinyltransferase: dapD (D1115_03580).
6. N-Succinyl-2-L-amino-6-oxoheptanedioate => N-Succinyl-LL-2,6-diaminoheptanedioate. N-Succinyl-LL-2,6-diaminoheptanedioate + 2-Oxoglutarate <=> N-Succinyl-2-L-amino-6-oxoheptanedioate + L-Glutamate (R04475, EC 2.6.1.17). Catalysed by acetylornithine/N-succinyldiaminopimelate aminotransferase: D1115_01410.
7. N-Succinyl-LL-2,6-diaminoheptanedioate => LL-2,6-Diaminoheptanedioate. N-Succinyl-LL-2,6-diaminoheptanedioate + H2O <=> Succinate + LL-2,6-Diaminoheptanedioate (R02734, EC 3.5.1.18). Catalysed by succinyl-diaminopimelate desuccinylase: dapE (D1115_04270).
8. LL-2,6-Diaminoheptanedioate <=> meso-2,6-Diaminoheptanedioate (R02735, EC 5.1.1.7). Catalysed by diaminopimelate epimerase: D1115_00450.
9. meso-2,6-Diaminoheptanedioate => L-Lysine. meso-2,6-Diaminoheptanedioate <=> L-Lysine + CO2 (R00451, EC 4.1.1.20). Catalysed by diaminopimelate decarboxylase: lysA (D1115_00445).

[Reaction sequence 3 (genes listed for only part of it)]
1. L-Aspartate => 4-Phospho-L-aspartate. Reaction R00480 (lysC, D1115_02830, D1115_12885, D1115_01570), as in step 1 of reaction sequence 2.
2. 4-Phospho-L-aspartate => L-Aspartate 4-semialdehyde. Reaction R02291 (D1115_04690), as in step 2 of reaction sequence 2.
3. L-Aspartate 4-semialdehyde => L-Homoserine. L-Homoserine + NAD+ <=> L-Aspartate 4-semialdehyde + NADH + H+ (R01773, EC 1.1.1.3). Catalysed by bifunctional aspartokinase / homoserine dehydrogenase 1: D1115_12885; bifunctional aspartokinase / homoserine dehydrogenase 2: D1115_01570. Alternatively: L-Homoserine + NADP+ <=> L-Aspartate 4-semialdehyde + NADPH + H+ (R01775, EC 1.1.1.3). Catalysed by bifunctional aspartokinase / homoserine dehydrogenase 1: D1115_12885; bifunctional aspartokinase / homoserine dehydrogenase 2: D1115_01570.
4. L-Homoserine => O-Succinyl-L-homoserine. Succinyl-CoA + L-Homoserine <=> CoA + O-Succinyl-L-homoserine (R01777, EC 2.3.1.46). Catalysed by homoserine O-succinyltransferase/O-acetyltransferase: D1115_08010.
5. O-Succinyl-L-homoserine => L-Cystathionine. O-Succinyl-L-homoserine + L-Cysteine <=> L-Cystathionine + Succinate (R03260, EC 2.5.1.48). Catalysed by cystathionine gamma-synthase: D1115_01565.
6. From the product of step 3: L-Homoserine => O-Phospho-L-homoserine. ATP + L-Homoserine <=> ADP + O-Phospho-L-homoserine (R01771, EC 2.7.1.39). Catalysed by homoserine kinase: D1115_12880.
7. O-Phospho-L-homoserine => L-Cystathionine. Reaction R13363. No gene is listed for this step.
8. L-Cystathionine => L-Homocysteine. L-Cystathionine + H2O <=> L-Homocysteine + Ammonia + Pyruvate (R01286, EC 4.4.1.13). Catalysed by cysteine-S-conjugate beta-lyase: D1115_05900.
9. L-Homocysteine => L-Methionine. 5-Methyltetrahydropteroyltri-L-glutamate + L-Homocysteine <=> Tetrahydropteroyltri-L-glutamate + L-Methionine (R04405, EC 2.1.1.14). Catalysed by 5-methyltetrahydropteroyltriglutamate--homocysteine methyltransferase: D1115_09680.

[Reaction sequence 4]
1. Phosphoenolpyruvate + D-Erythrose 4-phosphate => 2-Dehydro-3-deoxy-D-arabino-heptonate 7-phosphate. Phosphoenolpyruvate + D-Erythrose 4-phosphate + H2O <=> 2-Dehydro-3-deoxy-D-arabino-heptonate 7-phosphate + Orthophosphate (R01826, EC 2.5.1.54). Catalysed by 3-deoxy-7-phosphoheptulonate synthase: D1115_07055, D1115_12635.
2. 2-Dehydro-3-deoxy-D-arabino-heptonate 7-phosphate => 3-Dehydroquinate. 2-Dehydro-3-deoxy-D-arabino-heptonate 7-phosphate <=> 3-Dehydroquinate + Orthophosphate (R03083, EC 4.2.3.4). Catalysed by 3-dehydroquinate synthase: D1115_01670.
3. 3-Dehydroquinate => 3-Dehydroshikimate. 3-Dehydroquinate <=> 3-Dehydroshikimate + H2O (R03084, EC 4.2.1.10). Catalysed by 3-dehydroquinate dehydratase II: aroQ (D1115_00990).
4. 3-Dehydroshikimate => Shikimate. Shikimate + NADP+ <=> 3-Dehydroshikimate + NADPH + H+ (R02413, EC 1.1.1.25). Catalysed by shikimate dehydrogenase: D1115_15060.
5. Shikimate => Shikimate 3-phosphate. ATP + Shikimate <=> ADP + Shikimate 3-phosphate (R02412, EC 2.7.1.71). Catalysed by shikimate kinase: aroK (D1115_01665).
6. Shikimate 3-phosphate => 5-O-(1-Carboxyvinyl)-3-phosphoshikimate. Phosphoenolpyruvate + Shikimate 3-phosphate <=> Orthophosphate + 5-O-(1-Carboxyvinyl)-3-phosphoshikimate (R03460, EC 2.5.1.19). Catalysed by 3-phosphoshikimate 1-carboxyvinyltransferase: aroA (D1115_05140).
7. 5-O-(1-Carboxyvinyl)-3-phosphoshikimate => Chorismate. 5-O-(1-Carboxyvinyl)-3-phosphoshikimate <=> Chorismate + Orthophosphate (R01714, EC 4.2.3.5). Catalysed by chorismate synthase: D1115_04605.

[Reaction sequence 5]
1. Chorismate => Anthranilate. Chorismate + Ammonia <=> Anthranilate + Pyruvate + H2O (R00985, EC 4.1.3.27). Catalysed by anthranilate synthase component I: D1115_09625; anthranilate synthase component II: D1115_09630. Alternatively: Chorismate + L-Glutamine <=> Anthranilate + Pyruvate + L-Glutamate (R00986, EC 4.1.3.27). Catalysed by anthranilate synthase component I: D1115_09625; anthranilate synthase component II: D1115_09630.
2. Anthranilate => N-(5-Phospho-D-ribosyl)anthranilate. N-(5-Phospho-D-ribosyl)anthranilate + Diphosphate <=> Anthranilate + 5-Phospho-alpha-D-ribose 1-diphosphate (R01073, EC 2.4.2.18). Catalysed by anthranilate phosphoribosyltransferase: trpD (D1115_09635).
3. N-(5-Phospho-D-ribosyl)anthranilate <=> 1-(2-Carboxyphenylamino)-1-deoxy-D-ribulose 5-phosphate (R03509, EC 5.3.1.24). Catalysed by indole-3-glycerol phosphate synthase / phosphoribosylanthranilate isomerase: trpF (D1115_09640).
4. 1-(2-Carboxyphenylamino)-1-deoxy-D-ribulose 5-phosphate => Indoleglycerol phosphate. 1-(2-Carboxyphenylamino)-1-deoxy-D-ribulose 5-phosphate <=> Indoleglycerol phosphate + CO2 + H2O (R03508, EC 4.1.1.48). Catalysed by indole-3-glycerol phosphate synthase / phosphoribosylanthranilate isomerase: trpF.
5. Indoleglycerol phosphate => L-Tryptophan. L-Serine + Indoleglycerol phosphate <=> L-Tryptophan + D-Glyceraldehyde 3-phosphate + H2O (R02722, EC 4.2.1.20). Catalysed by tryptophan synthase alpha chain: D1115_09650; tryptophan synthase beta chain: trpB (D1115_09645).

[Reaction sequence 6]
1. Glycerone phosphate <=> D-Glyceraldehyde 3-phosphate. D-Glyceraldehyde 3-phosphate <=> Glycerone phosphate (R01015, EC 5.3.1.1). Catalysed by triosephosphate isomerase (TIM): D1115_13975.
2. D-Glyceraldehyde 3-phosphate <=> 3-Phospho-D-glyceroyl phosphate. D-Glyceraldehyde 3-phosphate + Orthophosphate + NAD+ <=> 3-Phospho-D-glyceroyl phosphate + NADH + H+ (R01061, EC 1.2.1.12). Catalysed by glyceraldehyde 3-phosphate dehydrogenase (phosphorylating): gap (D1115_10505), D1115_20365.
3. 3-Phospho-D-glyceroyl phosphate <=> 3-Phospho-D-glycerate. ATP + 3-Phospho-D-glycerate <=> ADP + 3-Phospho-D-glyceroyl phosphate (R01512, EC 2.7.2.3). Catalysed by phosphoglycerate kinase: D1115_02565.
4. 3-Phospho-D-glycerate <=> 2-Phospho-D-glycerate. 2-Phospho-D-glycerate <=> 3-Phospho-D-glycerate (R01518, EC 5.4.2.12). Catalysed by 2,3-bisphosphoglycerate-independent phosphoglycerate mutase: D1115_01200.
5. 2-Phospho-D-glycerate <=> Phosphoenolpyruvate. 2-Phospho-D-glycerate <=> Phosphoenolpyruvate + H2O (R00658, EC 4.2.1.11). Catalysed by enolase 1/2/3: D1115_02760.
6. Phosphoenolpyruvate => Pyruvate. ATP + Pyruvate <=> ADP + Phosphoenolpyruvate (R00200, EC 2.7.1.40). Catalysed by pyruvate kinase: pykF (D1115_13420).

[Reaction sequence 7]
1. L-Glutamate => N-Acetyl-L-glutamate. Acetyl-CoA + L-Glutamate <=> CoA + N-Acetyl-L-glutamate (R00259, EC 2.3.1.1). Catalysed by argininosuccinate lyase / amino-acid N-acetyltransferase: D1115_01610.
2. N-Acetyl-L-glutamate => N-Acetyl-L-glutamate 5-phosphate. ATP + N-Acetyl-L-glutamate <=> ADP + N-Acetyl-L-glutamate 5-phosphate (R02649, EC 2.7.2.8). Catalysed by acetylglutamate kinase: argB (D1115_01600).
3. N-Acetyl-L-glutamate 5-phosphate => N-Acetyl-L-glutamate 5-semialdehyde. N-Acetyl-L-glutamate 5-semialdehyde + Orthophosphate + NADP+ <=> N-Acetyl-L-glutamate 5-phosphate + NADPH + H+ (R03443, EC 1.2.1.38). Catalysed by N-acetyl-gamma-glutamyl-phosphate reductase: D1115_01595.
4. N-Acetyl-L-glutamate 5-semialdehyde => N-Acetylornithine. N-Acetylornithine + 2-Oxoglutarate <=> N-Acetyl-L-glutamate 5-semialdehyde + L-Glutamate (R02283, EC 2.6.1.11). Catalysed by acetylornithine/N-succinyldiaminopimelate aminotransferase: D1115_01410.
5. N-Acetylornithine => L-Ornithine. N-Acetylornithine + H2O <=> Acetate + L-Ornithine (R00669, EC 3.5.1.16). Catalysed by acetylornithine deacetylase: D1115_01590.

[Reaction sequence 8]
1. Oxaloacetate + Acetyl-CoA => Citrate. Citrate + CoA <=> Acetyl-CoA + H2O + Oxaloacetate (R00351, EC 2.3.3.1, 2.3.3.5). Catalysed by citrate synthase: D1115_11030; 2-methylcitrate synthase: D1115_06920.
2. Citrate => Isocitrate. Citrate <=> cis-Aconitate + H2O (R01325, EC 4.2.1.3). Catalysed by aconitate hydratase 2 / 2-methylisocitrate dehydratase: acnB (D1115_03150). Then: Isocitrate <=> cis-Aconitate + H2O (R01900, EC 4.2.1.3). Catalysed by aconitate hydratase 2 / 2-methylisocitrate dehydratase: acnB. Alternatively: Citrate <=> Isocitrate (R01324, EC 4.2.1.3). Catalysed by aconitate hydratase 2 / 2-methylisocitrate dehydratase: acnB.
3. Isocitrate => 2-Oxoglutarate. Isocitrate + NADP+ <=> Oxalosuccinate + NADPH + H+ (R01899, EC 1.1.1.42). Catalysed by isocitrate dehydrogenase: D1115_05100. Then: Oxalosuccinate <=> 2-Oxoglutarate + CO2 (R00268, EC 1.1.1.42). Catalysed by isocitrate dehydrogenase: D1115_05100. Alternatively: Isocitrate + NADP+ <=> 2-Oxoglutarate + CO2 + NADPH + H+ (R00267, EC 1.1.1.42). Catalysed by isocitrate dehydrogenase: D1115_05100.

[Reaction sequence 9]
1. L-Glutamate => L-Glutamyl 5-phosphate. ATP + L-Glutamate <=> ADP + L-Glutamyl 5-phosphate (R00239, EC 2.7.2.11). Catalysed by glutamate 5-kinase: D1115_11875.
2. L-Glutamyl 5-phosphate => L-Glutamate 5-semialdehyde. L-Glutamate 5-semialdehyde + Orthophosphate + NADP+ <=> L-Glutamyl 5-phosphate + NADPH + H+ (R03313, EC 1.2.1.41). Catalysed by glutamate-5-semialdehyde dehydrogenase: D1115_11870.
3. L-Glutamate 5-semialdehyde => (S)-1-Pyrroline-5-carboxylate. L-Glutamate 5-semialdehyde <=> (S)-1-Pyrroline-5-carboxylate + H2O (R03314). Non-enzymatic.
4. (S)-1-Pyrroline-5-carboxylate => L-Proline. L-Proline + NADP+ <=> (S)-1-Pyrroline-5-carboxylate + NADPH + H+ (R01251, EC 1.5.1.2). Catalysed by pyrroline-5-carboxylate reductase: D1115_02495.

[Reaction sequence 10]
1. L-Serine => O-Acetyl-L-serine. L-Serine + Acetyl-CoA <=> O-Acetyl-L-serine + CoA (R00586, EC 2.3.1.30). Catalysed by serine O-acetyltransferase: D1115_01180.
2. O-Acetyl-L-serine + Hydrogen sulfide => L-Cysteine. O-Acetyl-L-serine + Hydrogen sulfide <=> L-Cysteine + Acetate (R00897, EC 2.5.1.47). Catalysed by cysteine synthase: D1115_04805.

[Reaction sequence 11 (genes listed for only part of it)]
1. 5-Phospho-alpha-D-ribose 1-diphosphate => 1-(5-Phospho-D-ribosyl)-ATP. 1-(5-Phospho-D-ribosyl)-ATP + Diphosphate <=> ATP + 5-Phospho-alpha-D-ribose 1-diphosphate (R01071, EC 2.4.2.17). Catalysed by ATP phosphoribosyltransferase: D1115_05690.
2. 1-(5-Phospho-D-ribosyl)-ATP => Phosphoribosyl-AMP. 1-(5-Phospho-D-ribosyl)-ATP + H2O <=> Phosphoribosyl-AMP + Diphosphate (R04035, EC 3.6.1.31). Catalysed by phosphoribosyl-AMP cyclohydrolase / phosphoribosyl-ATP pyrophosphohydrolase: D1115_05725.
3. Phosphoribosyl-AMP => 5-(5-Phospho-D-ribosylaminoformimino)-1-(5-phosphoribosyl)-imidazole-4-carboxamide. Phosphoribosyl-AMP + H2O <=> 5-(5-Phospho-D-ribosylaminoformimino)-1-(5-phosphoribosyl)-imidazole-4-carboxamide (R04037, EC 3.5.4.19). Catalysed by phosphoribosyl-AMP cyclohydrolase / phosphoribosyl-ATP pyrophosphohydrolase: D1115_05725.
4. 5-(5-Phospho-D-ribosylaminoformimino)-1-(5-phosphoribosyl)-imidazole-4-carboxamide <=> N-(5'-Phospho-D-1'-ribulosylformimino)-5-amino-1-(5''-phospho-D-ribosyl)-4-imidazolecarboxamide (R04640, EC 5.3.1.16). Catalysed by phosphoribosylformimino-5-aminoimidazole carboxamide ribotide isomerase: hisA (D1115_05715).
5. N-(5'-Phospho-D-1'-ribulosylformimino)-5-amino-1-(5''-phospho-D-ribosyl)-4-imidazolecarboxamide => D-erythro-1-(Imidazol-4-yl)glycerol 3-phosphate. N-(5'-Phospho-D-1'-ribulosylformimino)-5-amino-1-(5''-phospho-D-ribosyl)-4-imidazolecarboxamide + L-Glutamine <=> D-erythro-1-(Imidazol-4-yl)glycerol 3-phosphate + 1-(5'-Phosphoribosyl)-5-amino-4-imidazolecarboxamide + L-Glutamate (R04558, EC 4.3.2.10). Catalysed by imidazole glycerol-phosphate synthase subunit HisF: hisF (D1115_05720); imidazole glycerol-phosphate synthase subunit HisH: hisH (D1115_05710).
6. D-erythro-1-(Imidazol-4-yl)glycerol 3-phosphate => 3-(Imidazol-4-yl)-2-oxopropyl phosphate. D-erythro-1-(Imidazol-4-yl)glycerol 3-phosphate <=> 3-(Imidazol-4-yl)-2-oxopropyl phosphate + H2O (R03457, EC 4.2.1.19). Catalysed by imidazoleglycerol-phosphate dehydratase / histidinol-phosphatase: hisB (D1115_05705).
7. 3-(Imidazol-4-yl)-2-oxopropyl phosphate => L-Histidinol phosphate. Reaction R03243. No gene is listed for this step.
8. L-Histidinol phosphate => L-Histidinol. L-Histidinol phosphate + H2O <=> L-Histidinol + Orthophosphate (R03013, EC 3.1.3.15). Catalysed by imidazoleglycerol-phosphate dehydratase / histidinol-phosphatase: hisB.
9. L-Histidinol => L-Histidinal. L-Histidinol + NAD+ <=> L-Histidinal + NADH + H+ (R03012, EC 1.1.1.23). Catalysed by histidinol dehydrogenase: hisD (D1115_05695).
10. L-Histidinal => L-Histidine. L-Histidinal + H2O + NAD+ <=> L-Histidine + NADH + H+ (R01163, EC 1.1.1.23). Catalysed by histidinol dehydrogenase: hisD.

[Reaction sequence 12 (genes listed for only part of it)]
1. D-Fructose 6-phosphate + D-Glyceraldehyde 3-phosphate <=> D-Erythrose 4-phosphate + D-Xylulose 5-phosphate (R01067, EC 2.2.1.1). Catalysed by transketolase: tkt (D1115_02555), tkt (D1115_17590).
2. D-Erythrose 4-phosphate + D-Fructose 6-phosphate <=> Sedoheptulose 7-phosphate + D-Glyceraldehyde 3-phosphate. Reaction R08575. No gene is listed for this step.
3. Sedoheptulose 7-phosphate + D-Glyceraldehyde 3-phosphate <=> D-Ribose 5-phosphate + D-Xylulose 5-phosphate (R01641, EC 2.2.1.1). Catalysed by transketolase: tkt.
4. D-Xylulose 5-phosphate <=> D-Ribulose 5-phosphate. D-Ribulose 5-phosphate <=> D-Xylulose 5-phosphate (R01529, EC 5.1.3.1). Catalysed by ribulose-phosphate 3-epimerase: D1115_01685.
5. D-Ribulose 5-phosphate <=> D-Ribose 5-phosphate. D-Ribose 5-phosphate <=> D-Ribulose 5-phosphate (R01056, EC 5.3.1.6). Catalysed by ribose 5-phosphate isomerase A: rpiA (D1115_02610).

[Reaction sequence 13]
1. Chorismate <=> Prephenate (R01715, EC 5.4.99.5). Catalysed by chorismate mutase / prephenate dehydratase: D1115_12595; chorismate mutase / prephenate dehydrogenase: D1115_12630.
2. Prephenate => Phenylpyruvate. Prephenate <=> Phenylpyruvate + H2O + CO2 (R01373, EC 4.2.1.51). Catalysed by chorismate mutase / prephenate dehydratase: D1115_12595.
3. Phenylpyruvate => L-Phenylalanine. L-Phenylalanine + 2-Oxoglutarate <=> Phenylpyruvate + L-Glutamate (R00694, EC 2.6.1.1). Catalysed by aspartate aminotransferase: D1115_18965.

[Reaction sequence 14]
1. Chorismate => Prephenate. Reaction R01715 (D1115_12595, D1115_12630), as in step 1 of reaction sequence 13.
2. Prephenate => 3-(4-Hydroxyphenyl)pyruvate. Prephenate + NAD+ <=> 3-(4-Hydroxyphenyl)pyruvate + CO2 + NADH + H+ (R01728, EC 1.3.1.12). Catalysed by chorismate mutase / prephenate dehydrogenase: D1115_12630.
3. 3-(4-Hydroxyphenyl)pyruvate => L-Tyrosine. L-Tyrosine + 2-Oxoglutarate <=> 3-(4-Hydroxyphenyl)pyruvate + L-Glutamate (R00734, EC 2.6.1.1). Catalysed by aspartate aminotransferase: D1115_18965.

[Reaction sequence 15 (genes listed for only part of it)]
1. Pyruvate => (R)-2-Methylmalate. Reaction R07399. No gene is listed for this step.
2. (R)-2-Methylmalate => 2-Methylmaleate. (R)-2-Methylmalate <=> 2-Methylmaleate + H2O (R03896, EC 4.2.1.35). Catalysed by 3-isopropylmalate/(R)-2-methylmalate dehydratase large subunit: leuC (D1115_13485); 3-isopropylmalate/(R)-2-methylmalate dehydratase small subunit: leuD (D1115_13490).
3. 2-Methylmaleate => D-erythro-3-Methylmalate. 2-Methylmaleate + H2O <=> D-erythro-3-Methylmalate (R03898, EC 4.2.1.35). Catalysed by 3-isopropylmalate/(R)-2-methylmalate dehydratase large subunit: leuC; 3-isopropylmalate/(R)-2-methylmalate dehydratase small subunit: leuD.
4. D-erythro-3-Methylmalate => 2-Oxobutanoate. 2-Oxobutanoate + CO2 + NADH + H+ <=> D-erythro-3-Methylmalate + NAD+ (R00994, EC 1.1.1.85). Catalysed by 3-isopropylmalate dehydrogenase: leuB (D1115_13480).

[Reaction sequence 16 (genes listed for only part of it)]
1. L-Methionine => S-Adenosyl-L-methionine. Orthophosphate + Diphosphate + S-Adenosyl-L-methionine <=> ATP + L-Methionine + H2O (R00177, EC 2.5.1.6). Catalysed by S-adenosylmethionine synthetase: metK (D1115_02550).
2. S-Adenosyl-L-methionine => S-Adenosyl-L-homocysteine. Reaction R10404. No gene is listed for this step.
3. S-Adenosyl-L-homocysteine => S-Ribosyl-L-homocysteine. S-Adenosyl-L-homocysteine + H2O <=> S-Ribosyl-L-homocysteine + Adenine (R00194, EC 3.2.2.9). Catalysed by adenosylhomocysteine nucleosidase: mtnN (D1115_12955), D1115_17990.
4. S-Ribosyl-L-homocysteine => L-Homocysteine. S-Ribosyl-L-homocysteine <=> (S)-4,5-Dihydroxypentane-2,3-dione + L-Homocysteine (R01291, EC 4.4.1.21). Catalysed by S-ribosylhomocysteine lyase: D1115_02965.
5. L-Homocysteine => L-Cystathionine. Reaction R10305. No gene is listed for this step.
6. L-Cystathionine => L-Cysteine. Reaction R01001. No gene is listed for this step.

[Reaction sequence 17 (genes listed for only part of it)]
1. 3-Phospho-D-glycerate <=> 3-Phosphonooxypyruvate. 3-Phospho-D-glycerate + NAD+ <=> 3-Phosphonooxypyruvate + NADH + H+ (R01513, EC 1.1.1.95). Catalysed by D-3-phosphoglycerate dehydrogenase / 2-oxoglutarate reductase: D1115_02605.
2. 3-Phosphonooxypyruvate <=> O-Phospho-L-serine. O-Phospho-L-serine + 2-Oxoglutarate <=> 3-Phosphonooxypyruvate + L-Glutamate (R04173, EC 2.6.1.52). Catalysed by phosphoserine aminotransferase: D1115_06195.
3. O-Phospho-L-serine => L-Serine. Reaction R00582. No gene is listed for this step.

[Reaction sequence 18 (genes listed for only part of it)]
1. D-Ribulose 5-phosphate + Formaldehyde <=> D-arabino-Hex-3-ulose 6-phosphate. Reaction R05338. No gene is listed for this step.
2. D-arabino-Hex-3-ulose 6-phosphate <=> D-Fructose 6-phosphate. Reaction R05339. No gene is listed for this step.
3. D-Fructose 6-phosphate <=> D-Fructose 1,6-bisphosphate. ATP + D-Fructose 6-phosphate <=> ADP + D-Fructose 1,6-bisphosphate (R00756, EC 2.7.1.11). Catalysed by 6-phosphofructokinase 1: pfkA (D1115_01090).
4. D-Fructose 1,6-bisphosphate <=> D-Glyceraldehyde 3-phosphate. D-Fructose 1,6-bisphosphate <=> Glycerone phosphate + D-Glyceraldehyde 3-phosphate (R01068, EC 4.1.2.13). Catalysed by fructose-bisphosphate aldolase, class II: D1115_02570.

[Reaction sequence 19 (genes listed for only part of it)]
1. Carbamoyl phosphate + L-Ornithine => L-Citrulline. Carbamoyl phosphate + L-Ornithine <=> Orthophosphate + L-Citrulline (R01398, EC 2.1.3.3). Catalysed by ornithine carbamoyltransferase: argF (D1115_02185).
2. L-Citrulline + L-Aspartate => N-(L-Arginino)succinate. Reaction R01954. No gene is listed for this step.
3. N-(L-Arginino)succinate => L-Arginine + Fumarate. N-(L-Arginino)succinate <=> Fumarate + L-Arginine (R01086, EC 4.3.2.1). Catalysed by argininosuccinate lyase / amino-acid N-acetyltransferase: D1115_01610.

[Further reactions]
N-Acetyl-L-citrulline => L-Citrulline. N-Acetyl-L-citrulline + H2O <=> Acetate + L-Citrulline (R09107, EC 3.5.1.16). Catalysed by acetylornithine deacetylase: D1115_01590.
L-Threonine => 2-Oxobutanoate. L-Threonine <=> 2-Oxobutanoate + Ammonia (R00996, EC 4.3.1.19). Catalysed by threonine dehydratase: ilvA (D1115_15200).
O-Phospho-L-homoserine => L-Threonine. O-Phospho-L-homoserine + H2O <=> L-Threonine + Orthophosphate (R01466, EC 4.2.3.1). Catalysed by threonine synthase: D1115_12875.
L-Arogenate => L-Phenylalanine. L-Arogenate <=> L-Phenylalanine + H2O + CO2 (R00691, EC 4.2.1.51). Catalysed by chorismate mutase / prephenate dehydratase: D1115_12595.
D-Ribose 5-phosphate => 5-Phospho-alpha-D-ribose 1-diphosphate. ATP + D-Ribose 5-phosphate <=> AMP + 5-Phospho-alpha-D-ribose 1-diphosphate (R01049, EC 2.7.6.1). Catalysed by ribose-phosphate pyrophosphokinase: D1115_11480.
L-Aspartate 4-semialdehyde => L-2,4-Diaminobutanoate. L-Glutamate + L-Aspartate 4-semialdehyde <=> 2-Oxoglutarate + L-2,4-Diaminobutanoate (R06977, EC 2.6.1.76). Catalysed by diaminobutyrate-2-oxoglutarate transaminase: ectB (D1115_06730), D1115_09540.
3-Methyl-2-oxobutanoic acid => alpha-Isopropylmalate. alpha-Isopropylmalate + CoA <=> Acetyl-CoA + 3-Methyl-2-oxobutanoic acid + H2O (R01213, EC 2.3.3.13). Catalysed by 2-isopropylmalate synthase: D1115_13475.
alpha-Isopropylmalate => (2R,3S)-3-Isopropylmalate. (2R,3S)-3-Isopropylmalate <=> alpha-Isopropylmalate (R10170, EC 4.2.1.33). Catalysed by 3-isopropylmalate/(R)-2-methylmalate dehydratase large subunit: leuC; 3-isopropylmalate/(R)-2-methylmalate dehydratase small subunit: leuD.
(2R,3S)-3-Isopropylmalate => 4-Methyl-2-oxopentanoate. (2R,3S)-3-Isopropylmalate + NAD+ <=> 4-Methyl-2-oxopentanoate + CO2 + NADH + H+ (R10052, EC 1.1.1.85). Catalysed by 3-isopropylmalate dehydrogenase: leuB.
L-Aspartate <=> Oxaloacetate. L-Aspartate + 2-Oxoglutarate <=> Oxaloacetate + L-Glutamate (R00355, EC 2.6.1.1). Catalysed by aspartate aminotransferase: D1115_18965.
L-Glutamate => L-Glutamine. ATP + L-Glutamate + Ammonia <=> ADP + Orthophosphate + L-Glutamine (R00253, EC 6.3.1.2). Catalysed by glutamine synthetase: D1115_14645.
L-Glutamine => L-Glutamate. 2 L-Glutamate + NADP+ <=> L-Glutamine + 2-Oxoglutarate + NADPH + H+ (R00114, EC 1.4.1.13). Catalysed by glutamate synthase (NADPH) large chain: D1115_12930, D1115_12940; glutamate synthase (NADPH) small chain: D1115_05980, D1115_12935, D1115_12945.
L-Threonine <=> Glycine. L-Threonine <=> Glycine + Acetaldehyde (R00751, EC 4.1.2.48). Catalysed by threonine aldolase: D1115_19220.
Glycine <=> L-Serine. 5,10-Methylenetetrahydrofolate + Glycine + H2O <=> Tetrahydrofolate + L-Serine (R00945, EC 2.1.2.1). Catalysed by glycine hydroxymethyltransferase: D1115_11700, D1115_18485.
L-Serine => Pyruvate. L-Serine <=> Pyruvate + Ammonia (R00220, EC 4.3.1.17, 4.3.1.19). Catalysed by L-serine dehydratase: D1115_09335, D1115_16565; threonine dehydratase: ilvA.
2-Oxoglutarate <=> L-Glutamate. L-Alanine + 2-Oxoglutarate <=> Pyruvate + L-Glutamate (R00258, EC 2.6.1.2). Catalysed by alanine-synthesizing transaminase: D1115_10635.
(S)-1-Pyrroline-5-carboxylate => L-Proline. L-Proline + NAD+ <=> (S)-1-Pyrroline-5-carboxylate + NADH + H+ (R01248, EC 1.5.1.2). Catalysed by pyrroline-5-carboxylate reductase: D1115_02495.
O-Phospho-L-serine => L-Cysteine. O-Phospho-L-serine + Hydrogen sulfide <=> L-Cysteine + Orthophosphate (R07274, EC 2.5.1.47). Catalysed by cysteine synthase: D1115_04805.
L-Phenylalanine => L-Tyrosine. Tetrahydrobiopterin + L-Phenylalanine + Oxygen <=> Dihydrobiopterin + L-Tyrosine + H2O (R01795, EC 1.14.16.1). Catalysed by phenylalanine-4-hydroxylase: D1115_20030.
L-Histidinol => L-Histidine. L-Histidinol + 2 NAD+ + H2O <=> L-Histidine + 2 NADH + 2 H+ (R01158, EC 1.1.1.23). Catalysed by histidinol dehydrogenase: hisD.
L-Leucine <=> 4-Methyl-2-oxopentanoate. L-Leucine + 2-Oxoglutarate <=> 4-Methyl-2-oxopentanoate + L-Glutamate (R01090, EC 2.6.1.42). Catalysed by branched-chain amino acid aminotransferase: ilvE.

Name of this pathway: Biosynthesis of amino acids - Vibrio alfacsensis
KEGG pathway vaf01230
Class: Pathway map

[Modules complete in this genome]
Valine/isoleucine biosynthesis, pyruvate => valine / 2-oxobutanoate => isoleucine (M00019)
Cysteine biosynthesis, serine => cysteine (M00021)
Shikimate pathway, phosphoenolpyruvate + erythrose-4P => chorismate (M00022)
Tryptophan biosynthesis, chorismate => tryptophan (M00023)
Ornithine biosynthesis, glutamate => ornithine (M00028)
Ectoine biosynthesis, aspartate => ectoine (M00033)
Citrate cycle, first carbon oxidation, oxaloacetate => 2-oxoglutarate (M00010)
Glycolysis, core module involving three-carbon compounds (M00002)
PRPP biosynthesis, ribose-5P => PRPP (M00005)
Proline biosynthesis, glutamate => proline (M00015)
Lysine biosynthesis, succinyl-DAP pathway, aspartate => lysine (M00016)
Methionine biosynthesis, aspartate => homoserine => methionine (M00017)
Threonine biosynthesis, aspartate => homoserine => threonine (M00018)
Isoleucine biosynthesis, threonine => 2-oxobutanoate => isoleucine (M00570)
Leucine biosynthesis, 2-oxoisovalerate => 2-oxoisocaproate (M00432)
